Heme synthesis in Campylobacter jejuni subsp jejuni 2008 988
Subsystem of AGORA2 Campylobacter jejuni subsp jejuni 2008 988, a genome-scale metabolic model of Campylobacter jejuni subsp jejuni 2008 988, version 2.01. It holds 8 reactions and 9 genes.

reaction | equation | compartment | EC | gene rule | PMID
FCLTc: Ferrochelatase, Cytosol | Fe2+ + Protoporphyrin -> 2 H+ + Protoheme | cytosol | - | CJE154_RS03850 | -
G1SAT: glutamate-1-semialdehyde aminotransferase | L-Glutamate 1-semialdehyde <-> 5-Amino-4-oxopentanoate | cytosol | 5.4.3.8 | CJE154_RS02395 | -
PPBNGS: Porphobilinogen Synthase | 2 5-Amino-4-oxopentanoate -> 2 H2O + H+ + Porphobilinogen | cytosol | 4.2.1.24 | CJE154_RS08305 | -
HMBS: Hydroxymethylbilane Synthase | H2O + 4 Porphobilinogen -> Hydroxymethylbilane + 4 Ammonium | cytosol | 2.5.1.61, 4.3.1.8 | CJE154_RS03440 | -
UPP3S: Uroporphyrinogen-Iii Synthase | Hydroxymethylbilane -> H2O + Uroporphyrinogen III | cytosol | 4.2.1.75 | (WP_002859147.1 or CJE154_RS01145) or WP_002829456.1 | -
UPPDC1: Uroporphyrinogen Decarboxylase (Uroporphyrinogen Iii) | 4 H+ + Uroporphyrinogen III -> 4 CO2 + Coproporphyrinogen III | cytosol | 4.1.1.37 | CJE154_RS03240 | -
CPPPGO: Coproporphyrinogen Oxidase (O2 Required) | Coproporphyrinogen III + 2 H+ + O2 -> 2 CO2 + 2 H2O + Protoporphyrinogen IX | cytosol | 1.3.3.3 | CJE154_RS09255 | -
UPPDC2b: uroporphyrinogen decarboxylase (uroporphyrinogen I) | UroporphyrinogenI + 4 H+ -> 4 CO2 + Coproporphyrinogen I | cytosol | 4.1.1.37 | CJE154_RS03240 | -